Reactions with no subsystem in Cytophaga hutchinsonii ATCC 33406 (part 3 of 3)
Subsystem of Cytophaga hutchinsonii ATCC 33406 SEED model (ModelSEED/ProjectNotebooks), a genome-scale metabolic model of Cytophaga hutchinsonii ATCC 33406. It holds 499 reactions and 330 genes.

314. Biotin synthase (rxn08180), EC 2.8.1.6
   S-Adenosyl-L-methionine + S + Dethiobiotin -> L-Methionine + H+ + BIOT + 5'-Deoxyadenosine  (cytosol)
   Genes: peg.2367

315. 3-demethylubiquinone-9 3-o-methyltransferase (rxn11946), EC 2.1.1.64
   S-Adenosyl-L-methionine + 2-Octaprenyl-3-methyl-5-hydroxy-6-methoxy-1,4-benzoquinone <-> S-Adenosyl-homocysteine + Ubiquinone-8  (cytosol)
   Genes: peg.3068

316. glycerol-3-phosphate dehydrogenase (ubiquinone-8) (rxn08556), EC 1.1.99.5
   Glycerol-3-phosphate + Ubiquinone-8 -> Glycerone-phosphate + Ubiquinol-8  (cytosol)
   Genes: peg.960

317. glycerol-3-phosphate acyltransferase (C16:1) (rxn08550), EC 2.3.1.15
   Glycerol-3-phosphate + Hexadecenoyl-ACP -> ACP + 1-hexadec-9-enoyl-sn-glycerol 3-phosphate  (cytosol)
   Genes: peg.1544 and peg.3123

318. 1-hexadec-7-enoyl-sn-glycerol 3-phosphate O-acyltransferase (n-C16:1) (rxn08087), EC 2.3.1.51
   Hexadecenoyl-ACP + 1-hexadec-9-enoyl-sn-glycerol 3-phosphate -> ACP + 1,2-dihexadec-9-enoyl-sn-glycerol 3-phosphate  (cytosol)
   Genes: (peg.2583) or (peg.2711)

319. Phospholipase A1 (phosphatidate, n-C16:1) (periplasm) (rxn09127), EC 3.1.1.32
   H2O + 1,2-dihexadec-9-enoyl-sn-glycerol 3-phosphate <-> H+ + hexadecenoate + 2-hexadec-9-enoyl-sn-glycerol 3-phosphate  (cytosol)
   Genes: peg.732

320. Phospholipase A1 (phosphatidylethanolamine, n-C16:1) (periplasm) (rxn09134), EC 3.1.1.32
   H2O + phosphatidylethanolamine dihexadec-9enoyl <-> H+ + hexadecenoate + 2-Acyl-sn-glycero-3-phosphoethanolamine hexadec-9-enoyl  (cytosol)
   Genes: peg.732

321. Phospholipase A1 (phosphatidylglycerol, n-C16:1) (periplasm) (rxn09141), EC 3.1.1.32
   H2O + Phosphatidylglycerol dihexadec-9-enoyl <-> H+ + hexadecenoate + 2-Acyl-sn-glycero-3-phosphoglycerol hexadec-9-enoyl  (cytosol)
   Genes: peg.732

322. fatty-acid--CoA ligase (hexadecenoate), peroxisomal (rxn09450), EC 6.2.1.3
   ATP + CoA + H+ + hexadecenoate -> PPi + AMP + Hexadecenoyl-CoA  (cytosol)
   Genes: peg.3423

323. Phospholipase A2 (phosphatidate, n-C16:1) (periplasm) (rxn09148), EC 3.1.1.4
   H2O + 1,2-dihexadec-9-enoyl-sn-glycerol 3-phosphate <-> H+ + hexadecenoate + 1-hexadec-9-enoyl-sn-glycerol 3-phosphate  (cytosol)
   Genes: peg.732

324. Phospholipase A2 (phosphatidylethanolamine, n-C16:1) (periplasm) (rxn09155), EC 3.1.1.4
   H2O + phosphatidylethanolamine dihexadec-9enoyl <-> H+ + hexadecenoate + 1-Acyl-sn-glycero-3-phosphoethanolamine hexadec-9-enoyl  (cytosol)
   Genes: peg.732

325. Phospholipase A2 (phosphatidylglycerol, n-C16:1) (periplasm) (rxn09162), EC 3.1.1.4
   H2O + Phosphatidylglycerol dihexadec-9-enoyl <-> H+ + hexadecenoate + 1-Acyl-sn-glycero-3-phosphoglycerol hexadec-9-enoyl  (cytosol)
   Genes: peg.732

326. CDP-diacylglycerol synthetase (n-C16:1) (rxn08310), EC 2.7.7.41
   CTP + 1,2-dihexadec-9-enoyl-sn-glycerol 3-phosphate <-> PPi + CDP-1,2-dihexadec-9-enoylglycerol  (cytosol)
   Genes: peg.342

327. Phosphatidylserine syntase (n-C16:1) (rxn09209), EC 2.7.8.8
   L-Serine + CDP-1,2-dihexadec-9-enoylglycerol -> CMP + H+ + phosphatidylserine dihexadec-9-enoyl  (cytosol)
   Genes: peg.3089

328. Phosphatidylserine decarboxylase (n-C16:1) (rxn09201), EC 4.1.1.65
   2 H+ + phosphatidylserine dihexadec-9-enoyl <-> CO2 + phosphatidylethanolamine dihexadec-9enoyl  (cytosol)
   Genes: peg.341

329. diacylglycerol kinase (n-C16:1) (rxn08298), EC 2.7.1.107
   ATP + 1,2-Diacyl-sn-glycerol dihexadec-9-enoyl <-> ADP + 1,2-dihexadec-9-enoyl-sn-glycerol 3-phosphate  (cytosol)
   Genes: peg.2480

330. glycerol-3-phosphate acyltransferase (C18:1) (rxn08552), EC 2.3.1.15
   Glycerol-3-phosphate + Octadecenoyl-ACP -> ACP + 1-octadec-11-enoyl-sn-glycerol 3-phosphate  (cytosol)
   Genes: peg.1544 and peg.3123

331. glycerol-3-phosphate acyltransferase (C16:0) (rxn08549), EC 2.3.1.15
   Glycerol-3-phosphate + Palmitoyl-ACP -> ACP + 1-hexadecanoyl-sn-glycerol 3-phosphate  (cytosol)
   Genes: peg.1544 and peg.3123

332. Dipeptide transport via ABC system (ala-gly) (rxn05542), EC 3.6.3.23, 3.A.1.5.-
   H2O [cytosol] + ATP [cytosol] + L-alanylglycine [extracellular] -> ADP [cytosol] + Phosphate [cytosol] + H+ [cytosol] + L-alanylglycine [cytosol]
   Genes: (peg.2092) or (peg.3078) or (peg.3334) or (peg.441)

333. NCAIR synthetase and NCAIR mutase (rxn05229)
   ATP + H2CO3 + AIR -> ADP + Phosphate + H+ + 5'-Phosphoribosyl-4-carboxy-5-aminoimidazole  (cytosol)
   Genes: peg.3560 and peg.3561

334. cpd00155 phosphorylase (rxn05740), EC 2.4.1.1
   Phosphate + H+ + Glycogen <-> Glucose-1-phosphate + glycogen(n-1)  (cytosol)
   Genes: peg.297

335. alpha-D-Glucose 1-phosphate 1,6-phosphomutase (rxn00704), EC 5.4.2.2
   Glucose-1-phosphate <-> D-glucose-6-phosphate  (cytosol)
   Genes: GAP FILLING

336. alpha-D-Glucose 6-phosphate ketol-isomerase (rxn01977), EC 5.1.3.15
   D-glucose-6-phosphate <-> beta-D-Glucose 6-phosphate  (cytosol)
   Genes: peg.450

337. ATP synthase (four protons for one ATP) (rxn10042), EC 3.6.3.14
   ADP [cytosol] + Phosphate [cytosol] + 4 H+ [extracellular] <-> H2O [cytosol] + ATP [cytosol] + 3 H+ [cytosol]
   Genes: peg.166 and peg.167 and peg.168 and peg.169 and peg.170 and peg.171 and peg.320 and peg.321

338. ATP:Sedoheptulose 7-phosphate 1-phosphotransferase (rxn01343), EC 2.7.1.11
   ATP + Sedoheptulose7-phosphate <-> ADP + Sedoheptulose 1,7-bisphosphate  (cytosol)
   Genes: peg.2660

339. Vitamin ABC transport (rxn05187)
   H2O [cytosol] + ATP [cytosol] + Vitamin B12 [extracellular] -> ADP [cytosol] + Phosphate [cytosol] + H+ [cytosol] + Vitamin B12 [cytosol]
   Genes: peg.1323 and peg.1324

340. 1,4-beta-D-Glucan glucohydrolase (rxn00222), EC 3.2.1.74
   H2O + CELB <-> 2 D-Glucose  (cytosol)
   Genes: (peg.2179) or (peg.2183) or (peg.3405)

341. beta-glucosidase (methyl-alpha-D-glucoside) (rxn09978), EC 3.2.1.21
   H2O + alpha-Methyl-D-glucoside <-> D-Glucose + Methanol  (cytosol)
   Genes: (peg.2179) or (peg.2183) or (peg.3405)

342. beta-glucosidase (rxn09979), EC 3.2.1.21
   H2O + beta-Methylglucoside <-> D-Glucose + Methanol  (cytosol)
   Genes: (peg.2179) or (peg.2183) or (peg.3405)

343. D-glucose transport in via proton symport (rxn05573)
   D-Glucose [extracellular] + H+ [extracellular] <-> D-Glucose [cytosol] + H+ [cytosol]
   Genes: (peg.1573) or (peg.3434) or (peg.735)

344. (S)-Hydroxydecanoyl-CoA hydro-lyase (rxn03245), EC 4.2.1.17
   (S)-Hydroxydecanoyl-CoA <-> H2O + (2E)-Decenoyl-CoA  (cytosol)
   Genes: (peg.17) or (peg.3036)

345. acyl-CoA dehydrogenase (decanoyl-CoA) (rxn10012), EC 1.3.99.3
   NADH + H+ + (2E)-Decenoyl-CoA -> NAD + Decanoyl-CoA  (cytosol)
   Genes: (peg.3237) or (peg.3417) or (peg.3647)

346. O-Phospho-4-hydroxy-L-threonine phospho-lyase (adding water) (rxn03446), EC 4.2.3.1
   H2O + 4-(Phosphonooxy)-threonine -> Phosphate + H+ + 4-Hydroxy-L-threonine  (cytosol)
   Genes: peg.69

347. D-galactose transport in via proton symport (rxn05566)
   H+ [extracellular] + Galactose [extracellular] <-> H+ [cytosol] + Galactose [cytosol]
   Genes: (peg.1573) or (peg.3434) or (peg.735)

348. Guanosine-3',5'-bis(diphosphate) 3'-pyrophosphohydrolase (rxn00242), EC 3.1.7.2
   H2O + Guanosine 3',5'-bis(diphosphate) -> PPi + GDP  (cytosol)
   Genes: peg.1622

349. Cob(1)alamin transport via ABC system (rxn10147), EC 3.6.3.33
   H2O [cytosol] + ATP [cytosol] + Cbl [extracellular] -> ADP [cytosol] + Phosphate [cytosol] + H+ [cytosol] + Cbl [cytosol]
   Genes: peg.1323 and peg.1324

350. Potassium ABC transporter (rxn10168), EC 3.6.3.10, 3.6.3.12, 7.2.2.d
   H2O [cytosol] + ATP [cytosol] + K+ [extracellular] -> ADP [cytosol] + Phosphate [cytosol] + H+ [cytosol] + K+ [cytosol]
   Genes: peg.1895 and peg.1896 and peg.1897

351. cytochrome oxidase bo3 (ubiquinol-8: 2.5 protons) (rxn10113)
   0.5 O2 [cytosol] + 2.5 H+ [cytosol] + Ubiquinol-8 [cytosol] -> H2O [cytosol] + 2.5 H+ [extracellular] + Ubiquinone-8 [cytosol]
   Genes: peg.2373

352. Orthophosphate-ABC transport (rxn05145), EC 3.6.3.27, 3.A.1.7.-, 7.3.2.1
   H2O [cytosol] + ATP [cytosol] + Phosphate [extracellular] <-> ADP [cytosol] + 2 Phosphate [cytosol] + H+ [cytosol]
   Genes: peg.3638 and peg.3639 and peg.3641

353. nitrate transport in via proton symport (rxn05627)
   H+ [extracellular] + Nitrate [extracellular] <-> H+ [cytosol] + Nitrate [cytosol]
   Genes: peg.1258

354. rxn00574
   2 H+ + Nitrate -> H2O + Nitrite  (cytosol)
   Genes: none (spontaneous)

355. (2R)-O-phospho-3-sulfolactate sulfo-lyase (rxn07307), EC 4.4.1.19
   (2R)-Phosphosulfolactate <-> Phosphoenolpyruvate + Sulfite  (cytosol)
   Genes: peg.4

356. Phosphoenolpyruvate:UDP-N-acetyl-D-glucosamine (rxn00461), EC 2.5.1.7
   UDP-N-acetylglucosamine + Phosphoenolpyruvate <-> Phosphate + H+ + UDP-N-acetylglucosamine enolpyruvate  (cytosol)
   Genes: peg.1475

357. UDP-N-acetylmuramate:NADP+ oxidoreductase (rxn02285), EC 1.1.1.158
   NADPH + H+ + UDP-N-acetylglucosamine enolpyruvate -> NADP + UDP-MurNAc  (cytosol)
   Genes: peg.2125

358. D-O-Phosphoserine phosphohydrolase (rxn02046), EC 3.1.3.3
   H2O + D-O-Phosphoserine -> Phosphate + H+ + D-Serine  (cytosol)
   Genes: peg.1158

359. 3-Oxooctodecanoyl-ACP:malonyl-[acyl-carrier-protein] C-acyltransferase (decarboxylating) (rxn05460), EC 2.3.1.0
   H+ + hexadecanoyl-acp + Malonyl-acyl-carrierprotein- -> CO2 + ACP + 3-Oxooctodecanoyl-ACP  (cytosol)
   Genes: (peg.1331 and peg.1543) or (peg.1331 and peg.1811) or (peg.1507 and peg.1543) or (peg.1507 and peg.1811) or (peg.1543 and peg.2030) or (peg.1543 and peg.2033) or (peg.1543 and peg.2746) or (peg.1543 and peg.366) or (peg.1811 and peg.2030) or (peg.1811 and peg.2033) or (peg.1811 and peg.2746) or (peg.1811 and peg.366)

360. 3-Hydroxyoctodecanoyl-ACP:NADP+ oxidoreductase (rxn05461), EC 1.1.1.0
   NADPH + H+ + 3-Oxooctodecanoyl-ACP <-> NADP + 3-Hydroxyoctodecanoyl-ACP  (cytosol)
   Genes: (peg.1043) or (peg.2029) or (peg.2032) or (peg.2038) or (peg.314) or (peg.365)

361. trans-Octodec-2-enoyl-ACP hydro-lyase (rxn05462), EC 4.2.1.0
   3-Hydroxyoctodecanoyl-ACP <-> H2O + trans-Octodec-2-enoyl-ACP  (cytosol)
   Genes: (peg.925) or (peg.992)

362. trans-Octodec-2-enoyl-ACP:NAD+ oxidoreductase (A-specific) (rxn05464), EC 1.3.1.0
   NADH + H+ + trans-Octodec-2-enoyl-ACP -> NAD + Octodecanoyl-ACP  (cytosol)
   Genes: (peg.1048) or (peg.2877)

363. iron (II) transport via ABC system (rxn05555)
   H2O [cytosol] + ATP [cytosol] + Fe2+ [extracellular] -> ADP [cytosol] + Phosphate [cytosol] + H+ [cytosol] + Fe2+ [cytosol]
   Genes: peg.3553

364. Proton sodium antiport (rxn05209)
   H+ [cytosol] + Na+ [extracellular] <-> H+ [extracellular] + Na+ [cytosol]
   Genes: (peg.2527) or (peg.3659)

365. (S)-3-Hydroxytetradecanoyl-CoA hydro-lyase (rxn03241), EC 4.2.1.17
   (S)-3-Hydroxytetradecanoyl-CoA <-> H2O + (2E)-Tetradecenoyl-CoA  (cytosol)
   Genes: (peg.17) or (peg.3036)

366. acyl-CoA dehydrogenase (tetradecanoyl-CoA) (rxn10014), EC 1.3.99.3
   NADH + H+ + (2E)-Tetradecenoyl-CoA -> NAD + Myristoyl-CoA  (cytosol)
   Genes: (peg.3237) or (peg.3417) or (peg.3647)

367. Dipeptide transport via ABC system (gly-met) (rxn05535), EC 3.6.3.23, 3.A.1.5.-
   H2O [cytosol] + ATP [cytosol] + Gly-Met [extracellular] -> ADP [cytosol] + Phosphate [cytosol] + H+ [cytosol] + Gly-Met [cytosol]
   Genes: (peg.2092) or (peg.3078) or (peg.3334) or (peg.441)

368. Gly-Try ABC transporters (rxn12851), EC 3.A.1.5.-
   H2O [cytosol] + ATP [cytosol] + Gly-Tyr [extracellular] -> ADP [cytosol] + Phosphate [cytosol] + Gly-Tyr [cytosol]
   Genes: (peg.2092) or (peg.3078) or (peg.3334) or (peg.441)

369. mRNA synthesis (rxn05295)
   0.7706 ATP + 0.9496 GTP + 0.5853 CTP + 0.6331 UTP <-> 2.9386 PPi + mRNA  (cytosol)
   Genes: peg.110 and peg.1330 and peg.1522 and peg.1702 and peg.2435 and peg.2997 and peg.3025 and peg.3026 and peg.3262 and peg.89

370. UDP-N-acetyl-D-glucosamine 4-epimerase (rxn00295), EC 5.1.3.7
   UDP-N-acetylglucosamine <-> UDP-N-acetyl-D-galactosamine  (cytosol)
   Genes: (peg.2317) or (peg.795) or (peg.809) or (peg.915)

371. (S)-Hydroxyhexanoyl-CoA:NAD+ oxidoreductase (rxn03249), EC 1.1.1.35
   NAD + (S)-Hydroxyhexanoyl-CoA <-> NADH + H+ + 3-Oxohexanoyl-CoA  (cytosol)
   Genes: peg.3419

372. NADH dehydrogenase (ubiquinone-8 & 3.5 protons) (rxn10122), EC 1.6.5.3
   NADH [cytosol] + 4.5 H+ [cytosol] + Ubiquinone-8 [cytosol] <-> NAD [cytosol] + 3.5 H+ [extracellular] + Ubiquinol-8 [cytosol]
   Genes: (peg.1306 and peg.1307 and peg.1308 and peg.1309 and peg.1310 and peg.1311 and peg.1312 and peg.1313 and peg.1314 and peg.1315 and peg.1316 and peg.1317 and peg.1318) or (peg.2511 and peg.2512 and peg.2513 and peg.2514 and peg.2515 and peg.2516) or (peg.482 and peg.483 and peg.484 and peg.485)

373. FACOAL140(ISO) (rxn05247), EC 6.2.1.3
   ATP + CoA + H+ + fa1 -> PPi + AMP + fa1coa  (cytosol)
   Genes: peg.3423

374. Dipeptide transport via ABC system (ala-his) (rxn05543), EC 3.6.3.23, 3.A.1.5.-
   H2O [cytosol] + ATP [cytosol] + Ala-His [extracellular] -> ADP [cytosol] + Phosphate [cytosol] + H+ [cytosol] + Ala-His [cytosol]
   Genes: (peg.2092) or (peg.3078) or (peg.3334) or (peg.441)

375. chlorideion transport out via diffusion (rxn10473)
   Cl- [extracellular] <-> Cl- [cytosol]
   Genes: peg.2980

376. NADH dehydrogenase (ubiquinone-8 ) (rxn08975), EC 1.6.5.3
   NADH + H+ + Ubiquinone-8 -> NAD + Ubiquinol-8  (cytosol)
   Genes: peg.240

377. anteisopentadecanoyl-lipoteichoic acid synthesis (n=24), linked, N-acetylglucosamine substituted (rxn10314), EC 2.7.8.-
   24 UDP-N-acetylglucosamine + Anteisopentadecanoyllipoteichoic acid (n=24), linked, unsubstituted <-> 24 UDP + Anteisopentadecanoyllipoteichoic acid (n=24), linked, N-acetyl-D-glucosamine  (cytosol)
   Genes: (peg.154) or (peg.2769)

378. Dipeptide transport via ABC system (gly-glu) (rxn05534)
   H2O [cytosol] + ATP [cytosol] + gly-glu-L [extracellular] -> ADP [cytosol] + Phosphate [cytosol] + H+ [cytosol] + gly-glu-L [cytosol]
   Genes: (peg.2092) or (peg.3078) or (peg.3334) or (peg.441)

379. (S)-3-Hydroxyhexadecanoyl-CoA hydro-lyase (rxn03240), EC 4.2.1.17
   (S)-3-Hydroxyhexadecanoyl-CoA <-> H2O + (2E)-Hexadecenoyl-CoA  (cytosol)
   Genes: (peg.17) or (peg.3036)

380. acyl-CoA dehydrogenase (hexadecanoyl-CoA) (rxn05732), EC 1.3.99.3
   NADH + H+ + (2E)-Hexadecenoyl-CoA -> NAD + Palmitoyl-CoA  (cytosol)
   Genes: (peg.3237) or (peg.3417) or (peg.3647)

381. Gly-Leu ABC transporters (rxn12849), EC 3.A.1.5.-
   H2O [cytosol] + ATP [cytosol] + Gly-Leu [extracellular] -> ADP [cytosol] + Phosphate [cytosol] + Gly-Leu [cytosol]
   Genes: (peg.2092) or (peg.3078) or (peg.3334) or (peg.441)

382. NAD kinase (dTTP) (rxn10060), EC 2.7.1.23
   NAD + TTP <-> NADP + dTDP  (cytosol)
   Genes: peg.3249

383. rhamnosyltransferase I (LPS core biosynthesis) (rxn09225)
   dTDP-rhamnose + kdo-phospho-heptosyl-phospho-heptosyl-heptosyl-kdo2-lipidA <-> dTDP + inner core oligosaccharide lipid A  (cytosol)
   Genes: INITIAL GAP FILLING

384. glucosyltransferase I (LPS core synthesis) (rxn08618), EC 2.4.1.-
   UDP-glucose + inner core oligosaccharide lipid A <-> UDP + glucosyl-inner core oligosaccharide lipid A  (cytosol)
   Genes: INITIAL GAP FILLING

385. galactosyltransferase I (LPS core synthesis) (rxn08583), EC 2.4.1.-
   UDP-glucose + glucosyl-inner core oligosaccharide lipid A <-> UDP + galactosyl-glucosyl-inner core oligosaccharide lipid A  (cytosol)
   Genes: INITIAL GAP FILLING

386. glucosyltransferase II (LPS core synthesis) (rxn08619), EC 2.4.1.-
   UDP-glucose + galactosyl-glucosyl-inner core oligosaccharide lipid A <-> UDP + glucosyl-galactosyl-glucosyl-inner core oligosaccharide lipid A  (cytosol)
   Genes: INITIAL GAP FILLING

387. glucosyltransferase III (LPS core synthesis) (rxn08620), EC 2.4.1.-
   UDP-glucose + glucosyl-galactosyl-glucosyl-inner core oligosaccharide lipid A <-> UDP + glucosyl-glucosyl-galactosyl-glucosyl-inner core oligosaccharide lipid A  (cytosol)
   Genes: INITIAL GAP FILLING

388. heptosyltransferase IV (LPS core synthesis) (rxn08713), EC 2.4.1.56
   ADP-L-glycero-D-manno-heptose + glucosyl-glucosyl-galactosyl-glucosyl-inner core oligosaccharide lipid A <-> ADP + core oligosaccharide lipid A  (cytosol)
   Genes: INITIAL GAP FILLING

389. Manganese-ABC transport (rxn05149), EC 3.6.3.35, 3.A.1.15.-, 7.2.2.c
   H2O [cytosol] + ATP [cytosol] + Mn2+ [extracellular] -> ADP [cytosol] + Phosphate [cytosol] + Mn2+ [cytosol] + H+ [cytosol]
   Genes: peg.1940 and peg.1941 and peg.1942 and peg.1943

390. Superoxide:superoxide oxidoreductase (rxn00206), EC 1.15.1.1
   2 O2- -> O2 + H2O2  (cytosol)
   Genes: peg.99

391. Lead (Pb+2) ABC transporter (rxn10344)
   H2O [cytosol] + ATP [cytosol] + Pb [cytosol] -> ADP [cytosol] + Phosphate [cytosol] + H+ [cytosol] + Pb [extracellular]
   Genes: (peg.1020) or (peg.1429) or (peg.1438) or (peg.3174 and peg.3175)

392. cobalt transport in/out via permease (no H+) (rxn10474)
   Co2+ [extracellular] -> Co2+ [cytosol]
   Genes: peg.3489

393. (S)-3-Hydroxyhexadecanoyl-CoA:NAD+ oxidoreductase (rxn03239), EC 1.1.1.35
   NAD + (S)-3-Hydroxyhexadecanoyl-CoA <-> NADH + H+ + 3-Oxopalmitoyl-CoA  (cytosol)
   Genes: peg.3419

394. Dipeptide transport via ABC system (ala-asp) (rxn05533), EC 3.6.3.23, 3.A.1.5.-
   H2O [cytosol] + ATP [cytosol] + ala-L-asp-L [extracellular] -> ADP [cytosol] + Phosphate [cytosol] + H+ [cytosol] + ala-L-asp-L [cytosol]
   Genes: (peg.2092) or (peg.3078) or (peg.3334) or (peg.441)

395. isohexadecanoyl-lipoteichoic acid synthesis (n=24), linked, N-acetylglucosamine substituted (rxn10315), EC 2.7.8.-
   24 UDP-N-acetylglucosamine + Isohexadecanoyllipoteichoic acid (n=24), linked, unsubstituted <-> 24 UDP + Isohexadecanoyllipoteichoic acid (n=24), linked, N-acetyl-D-glucosamine  (cytosol)
   Genes: (peg.154) or (peg.2769)

396. ATP:nicotinamide-nucleotide adenylyltransferase (rxn00105), EC 2.7.7.1
   ATP + Nicotinamide ribonucleotide <-> NAD + PPi  (cytosol)
   Genes: peg.570

397. stearoyl-lipoteichoic acid synthesis (n=24), linked, N-acetylglucosamine substituted (rxn10309), EC 2.7.8.-
   24 UDP-N-acetylglucosamine + Stearoyllipoteichoic acid (n=24), linked, unsubstituted <-> 24 UDP + Stearoyllipoteichoic acid (n=24), linked, N-acetyl-D-glucosamine  (cytosol)
   Genes: (peg.154) or (peg.2769)

398. FACOAL160(ISO) (rxn05250), EC 6.2.1.3
   ATP + CoA + H+ + fa6 -> PPi + AMP + fa6coa  (cytosol)
   Genes: peg.3423

399. chromate transport out via proton antiport (rxn05526), EC 2.A.51.-.-
   H+ [extracellular] + chromate [cytosol] <-> H+ [cytosol] + chromate [extracellular]
   Genes: peg.2071

400. 2-Amino-4-hydroxy-6-(erythro-1,2,3-trihydroxypropyl) (rxn03167), EC 3.1.3.1
   3 H2O + 7,8-Dihydroneopterin 3'-triphosphate -> 3 Phosphate + 3 H+ + Dihydroneopterin  (cytosol)
   Genes: peg.708

401. (S)-Hydroxyoctanoyl-CoA:NAD+ oxidoreductase (rxn03246), EC 1.1.1.35
   NAD + (S)-Hydroxyoctanoyl-CoA <-> NADH + H+ + 3-Oxooctanoyl-CoA  (cytosol)
   Genes: peg.3419

402. 4-Nitrophenyl phosphate phosphohydrolase (rxn02166), EC 3.1.3.1
   H2O + 4-Nitrophenyl phosphate -> Phosphate + H+ + PNP  (cytosol)
   Genes: peg.708

403. FACOAL150(anteiso) (rxn05248), EC 6.2.1.3
   ATP + CoA + H+ + fa4 -> PPi + AMP + fa4coa  (cytosol)
   Genes: peg.3423

404. (S)-3-hydroxyacyl-CoA:NAD+ oxidoreductase (rxn04750), EC 1.1.1.35
   NAD + (3S)-3-Hydroxyadipyl-CoA <-> NADH + H+ + 3-Oxoadipyl-CoA  (cytosol)
   Genes: peg.3419

405. (S)-3-Hydroxydodecanoyl-CoA:NAD+ oxidoreductase (rxn03242), EC 1.1.1.35
   NAD + (S)-3-Hydroxydodecanoyl-CoA <-> NADH + H+ + 3-Oxododecanoyl-CoA  (cytosol)
   Genes: peg.3419

406. Dipeptide transport via ABC system (cgly) (rxn05539), EC 3.6.3.23, 3.A.1.5.-
   H2O [cytosol] + ATP [cytosol] + Cys-Gly [extracellular] -> ADP [cytosol] + Phosphate [cytosol] + H+ [cytosol] + Cys-Gly [cytosol]
   Genes: (peg.2092) or (peg.3078) or (peg.3334) or (peg.441)

407. Gly-Phe ABC transporters (rxn12850), EC 3.A.1.5.-
   H2O [cytosol] + ATP [cytosol] + Gly-Phe [extracellular] -> ADP [cytosol] + Phosphate [cytosol] + Gly-Phe [cytosol]
   Genes: (peg.2092) or (peg.3078) or (peg.3334) or (peg.441)

408. palmitoyl-lipoteichoic acid synthesis (n=24), linked, N-acetylglucosamine substituted (rxn10307), EC 2.7.8.-
   24 UDP-N-acetylglucosamine + Palmitoyllipoteichoic acid (n=24), linked, unsubstituted <-> 24 UDP + Palmitoyllipoteichoic acid (n=24), linked, N-acetyl-D-glucosamine  (cytosol)
   Genes: (peg.154) or (peg.2769)

409. myristoyl-lipoteichoic acid synthesis (n=24), linked, N-acetylglucosamine substituted (rxn10308), EC 2.7.8.-
   24 UDP-N-acetylglucosamine + Myristoyllipoteichoic acid (n=24), linked, unsubstituted <-> 24 UDP + Myristoyllipoteichoic acid (n=24), linked, N-acetyl-D-glucosamine  (cytosol)
   Genes: (peg.154) or (peg.2769)

410. FACOAL150(ISO) (rxn05249), EC 6.2.1.3
   ATP + CoA + H+ + fa3 -> PPi + AMP + fa3coa  (cytosol)
   Genes: peg.3423

411. (S)-3-Hydroxydodecanoyl-CoA hydro-lyase (rxn02911), EC 4.2.1.17
   (S)-3-Hydroxydodecanoyl-CoA <-> H2O + (2E)-Dodecenoyl-CoA  (cytosol)
   Genes: (peg.17) or (peg.3036)

412. acyl-CoA dehydrogenase (dodecanoyl-CoA) (rxn10013), EC 1.3.99.3
   NADH + H+ + (2E)-Dodecenoyl-CoA -> NAD + Lauroyl-CoA  (cytosol)
   Genes: (peg.3237) or (peg.3417) or (peg.3647)

413. Cobalamin uptake in via ABC transport (rxn05515), EC 3.6.3.33
   H2O [cytosol] + ATP [cytosol] + Vitamin B12r [extracellular] -> ADP [cytosol] + Phosphate [cytosol] + H+ [cytosol] + Vitamin B12r [cytosol]
   Genes: peg.1323 and peg.1324

414. 4-oxalocrotonate tautomerase (rxn02788), EC 5.3.2.-
   2-Hydroxymuconate <-> 4-Oxalocrotonate  (cytosol)
   Genes: peg.1505

415. (S)-Hydroxyoctanoyl-CoA hydro-lyase (rxn03247), EC 4.2.1.17
   (S)-Hydroxyoctanoyl-CoA <-> H2O + (2E)-Octenoyl-CoA  (cytosol)
   Genes: (peg.17) or (peg.3036)

416. acyl-CoA dehydrogenase (octanoyl-CoA) (rxn10011), EC 1.3.99.3
   NADH + H+ + (2E)-Octenoyl-CoA -> NAD + Octanoyl-CoA  (cytosol)
   Genes: (peg.3237) or (peg.3417) or (peg.3647)

417. (S)-Dihydroorotate:oxygen oxidoreductase (rxn01360), EC 1.3.3.1
   O2 + S-Dihydroorotate -> H2O2 + Orotate  (cytosol)
   Genes: peg.2593

418. anteisoheptadecanoyl-lipoteichoic acid synthesis (n=24), linked, N-acetylglucosamine substituted (rxn10311), EC 2.7.8.-
   24 UDP-N-acetylglucosamine + Anteisoheptadecanoyllipoteichoic acid (n=24), linked, unsubstituted <-> 24 UDP + Anteisoheptadecanoyllipoteichoic acid (n=24), linked, N-acetyl-D-glucosamine  (cytosol)
   Genes: (peg.154) or (peg.2769)

419. trans,trans-Farnesyl-diphosphate:isopentenyl-diphosphate (rxn01486), EC 2.5.1.29
   Isopentenyldiphosphate + Farnesyldiphosphate -> PPi + Geranylgeranyl diphosphate  (cytosol)
   Genes: (peg.2186) or (peg.439)

420. Geranylgeranyl-diphosphate:geranylgeranyl-diphosphate (rxn01489), EC 2.5.1.32
   2 Geranylgeranyl diphosphate -> PPi + Prephytoene diphosphate  (cytosol)
   Genes: peg.1950

421. prephytoene diphosphate:geranylgeranyl-diphosphate (rxn02945), EC 2.5.1.32
   Prephytoene diphosphate -> PPi + 15-cis-Phytoene  (cytosol)
   Genes: peg.1950

422. prephytoene diphosphate:geranylgeranyl-diphosphate (rxn05031), EC 2.5.1.32
   Prephytoene diphosphate -> PPi + Phytoene  (cytosol)
   Genes: peg.1950

423. GGTT (rxn05287), EC 2.5.1.81
   Isopentenyldiphosphate + Geranylgeranyl diphosphate -> PPi + pendp  (cytosol)
   Genes: (peg.2186) or (peg.439)

424. PPTT (rxn03892), EC 2.5.1.33
   Isopentenyldiphosphate + pendp -> PPi + all-trans-Hexaprenyl diphosphate  (cytosol)
   Genes: (peg.2186) or (peg.439)

425. trans-hexaprenyltranstransferase (rxn03891), EC 2.5.1.30
   Isopentenyldiphosphate + all-trans-Hexaprenyl diphosphate -> PPi + all-trans-Heptaprenyl diphosphate  (cytosol)
   Genes: (peg.2186) or (peg.439)

426. rxn12008, EC 2.5.1.-
   Isopentenyldiphosphate + all-trans-Heptaprenyl diphosphate -> PPi + Farnesylfarnesylgeraniol  (cytosol)
   Genes: (peg.2186) or (peg.439)

427. 1,4-dihydroxy-2-naphthoate octaprenyltransferase (rxn08333), EC 2.5.1.74
   H+ + 1-4-Dihydroxy-2-naphthoate + Farnesylfarnesylgeraniol -> CO2 + PPi + 2-Demethylmenaquinol 8  (cytosol)
   Genes: peg.313

428. (S)-3-Hydroxytetradecanoyl-CoA:NAD+ oxidoreductase (rxn06777), EC 1.1.1.35
   NAD + (S)-3-Hydroxytetradecanoyl-CoA <-> NADH + H+ + 3-Oxotetradecanoyl-CoA  (cytosol)
   Genes: peg.3419

429. Dipeptide transport via ABC system (ala-thr) (rxn05545), EC 3.A.1.5.-
   H2O [cytosol] + ATP [cytosol] + ala-L-Thr-L [extracellular] -> ADP [cytosol] + Phosphate [cytosol] + H+ [cytosol] + ala-L-Thr-L [cytosol]
   Genes: (peg.2092) or (peg.3078) or (peg.3334) or (peg.441)

430. adenylate kinase (Inorganic triphosphate) (rxn10052), EC 2.7.4.3
   AMP + H+ + Triphosphate <-> ADP + PPi  (cytosol)
   Genes: peg.63

431. Potassium uptake (rxn05206), EC 1.A.1.-.-
   K+ [extracellular] <-> K+ [cytosol]
   Genes: (peg.1144) or (peg.1190) or (peg.2078) or (peg.3189)

432. Carbonic acid hydro-lyase (rxn00102), EC 4.2.1.1
   H+ + H2CO3 <-> H2O + CO2  (cytosol)
   Genes: (peg.293) or (peg.499) or (peg.997 and peg.998)

433. D-Methionine-ABC transport (rxn05183), EC 7.4.2.j
   H2O [cytosol] + ATP [cytosol] + D-Methionine [extracellular] -> ADP [cytosol] + Phosphate [cytosol] + H+ [cytosol] + D-Methionine [cytosol]
   Genes: (peg.2106) or (peg.2850)

434. 5'-nucleotidase (dUMP) (rxn01521), EC 3.1.3.5
   H2O + dUMP -> Phosphate + H+ + Deoxyuridine  (cytosol)
   Genes: peg.889

435. Dipeptide transport via ABC system (ala-glu) (rxn05541), EC 3.A.1.5.-
   H2O [cytosol] + ATP [cytosol] + ala-L-glu-L [extracellular] -> ADP [cytosol] + Phosphate [cytosol] + H+ [cytosol] + ala-L-glu-L [cytosol]
   Genes: (peg.2092) or (peg.3078) or (peg.3334) or (peg.441)

436. Dipeptide transport via ABC system (gly-gln) (rxn05547), EC 3.6.3.23, 3.A.1.5.-
   H2O [cytosol] + ATP [cytosol] + Gly-Gln [extracellular] -> ADP [cytosol] + Phosphate [cytosol] + H+ [cytosol] + Gly-Gln [cytosol]
   Genes: (peg.2092) or (peg.3078) or (peg.3334) or (peg.441)

437. Dipeptide transport via ABC system (gly-pro-L) (rxn05538), EC 3.A.1.5.-
   H2O [cytosol] + ATP [cytosol] + gly-pro-L [extracellular] -> ADP [cytosol] + Phosphate [cytosol] + H+ [cytosol] + gly-pro-L [cytosol]
   Genes: (peg.2092) or (peg.3078) or (peg.3334) or (peg.441)

438. aminopeptidase (rxn12638), EC 3.4.11.2
   H2O + gly-pro-L -> Glycine + H+ + L-Proline  (cytosol)
   Genes: (peg.2265) or (peg.3001)

439. L-Methionine ABC transport (rxn05219), EC 3.6.3.22
   H2O [cytosol] + ATP [cytosol] + L-Methionine [extracellular] -> ADP [cytosol] + Phosphate [cytosol] + L-Methionine [cytosol] + H+ [cytosol]
   Genes: (peg.2106) or (peg.2850)

440. ITP:cytidine 5'-phosphotransferase (rxn00707), EC 2.7.1.48
   ITP + Cytidine <-> CMP + IDP  (cytosol)
   Genes: peg.80

441. cadminum transport out via antiport (rxn05517)
   H+ [extracellular] + K+ [extracellular] + Cd2+ [cytosol] <-> H+ [cytosol] + K+ [cytosol] + Cd2+ [extracellular]
   Genes: peg.1618

442. isotetradecanoyl-lipoteichoic acid synthesis (n=24), linked, N-acetylglucosamine substituted (rxn10312), EC 2.7.8.-
   24 UDP-N-acetylglucosamine + Isotetradecanoyllipoteichoic acid (n=24), linked, unsubstituted <-> 24 UDP + Isotetradecanoyllipoteichoic acid (n=24), linked, N-acetyl-D-glucosamine  (cytosol)
   Genes: (peg.154) or (peg.2769)

443. Dipeptide transport via ABC system (gly-asn) (rxn05546), EC 3.A.1.5.-
   H2O [cytosol] + ATP [cytosol] + gly-asn-L [extracellular] -> ADP [cytosol] + Phosphate [cytosol] + H+ [cytosol] + gly-asn-L [cytosol]
   Genes: (peg.2092) or (peg.3078) or (peg.3334) or (peg.441)

444. L-O-Phosphoserine phosphohydrolase (rxn00420), EC 3.1.3.3
   H2O + phosphoserine -> Phosphate + L-Serine + H+  (cytosol)
   Genes: peg.1158

445. Pyrophosphate phosphohydrolase (rxn00001), EC 3.6.1.1
   H2O + PPi -> 2 Phosphate + 2 H+  (cytosol)
   Genes: (peg.1187) or (peg.2973)

446. isopentadecanoyl-lipoteichoic acid synthesis (n=24), linked, N-acetylglucosamine substituted (rxn10313), EC 2.7.8.-
   24 UDP-N-acetylglucosamine + Isopentadecanoyllipoteichoic acid (n=24), linked, unsubstituted <-> 24 UDP + Isopentadecanoyllipoteichoic acid (n=24), linked, N-acetyl-D-glucosamine  (cytosol)
   Genes: (peg.154) or (peg.2769)

447. (S)-Hydroxydecanoyl-CoA:NAD+ oxidoreductase (rxn03244), EC 1.1.1.35
   NAD + (S)-Hydroxydecanoyl-CoA <-> NADH + H+ + 3-Oxodecanoyl-CoA  (cytosol)
   Genes: peg.3419

448. FACOAL170(anteiso) (rxn05251), EC 6.2.1.3
   ATP + CoA + H+ + fa12 -> PPi + AMP + fa12coa  (cytosol)
   Genes: peg.3423

449. cadmium transport out via ABC system (rxn05516), EC 3.6.3.3, 3.6.3.46, 3.A.3.-.-
   H2O [cytosol] + ATP [cytosol] + Cd2+ [cytosol] -> ADP [cytosol] + Phosphate [cytosol] + H+ [cytosol] + Cd2+ [extracellular]
   Genes: (peg.1020) or (peg.1429) or (peg.1438) or (peg.3174 and peg.3175)

450. O-Succinylbenzoyl-CoA 1,4-dihydroxy-2-naphthoate-lyase (rxn02898), EC 4.1.3.36
   Succinylbenzoyl-CoA -> CoA + 1-4-Dihydroxy-2-naphthoate  (cytosol)
   Genes: peg.1812

451. calcium transport in/out via proton antiporter (rxn05514), EC 2.A.19.-.-
   Ca2+ [cytosol] + H+ [extracellular] <-> Ca2+ [extracellular] + H+ [cytosol]
   Genes: peg.1890

452. Dipeptide transport via ABC system (ala-gln) (rxn05540), EC 3.6.3.23, 3.A.1.5.-
   H2O [cytosol] + ATP [cytosol] + Ala-Gln [extracellular] -> ADP [cytosol] + Phosphate [cytosol] + H+ [cytosol] + Ala-Gln [cytosol]
   Genes: (peg.2092) or (peg.3078) or (peg.3334) or (peg.441)

453. D-gluconate transport via proton symport (rxn05571)
   H+ [extracellular] + GLCN [extracellular] <-> H+ [cytosol] + GLCN [cytosol]
   Genes: peg.1336

454. dihydoorotic acid dehydrogenase (quinone8) (rxn08335), EC 1.3.3.1
   S-Dihydroorotate + Ubiquinone-8 -> Orotate + Ubiquinol-8  (cytosol)
   Genes: peg.2593

455. L-Isoleucine-ABC transport (rxn05179), EC 3.6.3.22
   H2O [cytosol] + ATP [cytosol] + L-Isoleucine [extracellular] -> ADP [cytosol] + Phosphate [cytosol] + H+ [cytosol] + L-Isoleucine [cytosol]
   Genes: peg.2754

456. ATP phosphohydrolase (protein-secreting) (rxn00062), EC 3.6.1.3
   H2O + ATP -> ADP + Phosphate + H+  (cytosol)
   Genes: none (spontaneous)

457. 2-Oxo-4-methyl-3-carboxypentanoate decarboxylation (rxn01208)
   H+ + 2-isopropyl-3-oxosuccinate -> CO2 + 4MOP  (cytosol)
   Genes: none (spontaneous)

458. rxn04132
   H2O + 5-Hydroxyisourate -> CO2 + (R)-Allantoin  (cytosol)
   Genes: none (spontaneous)

459. rxn04133
   H2O + 5-Hydroxyisourate -> CO2 + (S)(+)-Allantoin_C4H6N4O3  (cytosol)
   Genes: none (spontaneous)

460. H2Ot5 (rxn05319)
   H2O [cytosol] -> H2O [extracellular]
   Genes: none (spontaneous)

461. CO2 transport via diffusion (rxn05467)
   CO2 [extracellular] <-> CO2 [cytosol]
   Genes: none (spontaneous)

462. O2 transport via diffusion (rxn05468)
   O2 [extracellular] <-> O2 [cytosol]
   Genes: none (spontaneous)

463. L-glutamate 5-semialdehyde dehydratase (spontaneous) (rxn02374)
   L-Glutamate5-semialdehyde -> H2O + H+ + 1-Pyrroline-5-carboxylate  (cytosol)
   Genes: none (spontaneous)

464. rxn05116
   H+ + 2-Amino-3-oxo-4-phosphonooxybutyrate -> CO2 + 3-Amino-2-oxopropyl phosphate  (cytosol)
   Genes: none (spontaneous)

465. rxn03012, EC 3.5.99.-
   L-2-Amino-6-oxopimelate -> H2O + H+ + tetrahydrodipicolinate  (cytosol)
   Genes: none (spontaneous)

466. carbamate hydro-lyase (rxn05064), EC 4.2.1.104
   2 H+ + Carbamate <-> CO2 + NH3  (cytosol)
   Genes: none (spontaneous)

467. L-2-amino-3-oxobutanoate decarboxylation (spontaneous) (rxn02666)
   H+ + L-2-Amino-acetoacetate -> CO2 + Aminoacetone  (cytosol)
   Genes: none (spontaneous)

468. rxn04457
   H+ + 5-Hydroxy-2-oxo-4-ureido-2,5-dihydro-1H-imidazole-5-carboxylate -> CO2 + (R)-Allantoin  (cytosol)
   Genes: none (spontaneous)

469. rxn04456, EC 4.1.1.-
   H+ + 5-Hydroxy-2-oxo-4-ureido-2,5-dihydro-1H-imidazole-5-carboxylate -> CO2 + (S)(+)-Allantoin_C4H6N4O3  (cytosol)
   Genes: none (spontaneous)

470. 2-Aminoadipate 6-semialdehyde (rxn01664), EC 1.4.1.18
   2-Aminoadipate 6-semialdehyde -> H2O + H+ + delta1-Piperideine-6-L-carboxylate  (cytosol)
   Genes: none (spontaneous)

471. 6-Amino-2-oxohexanoate cyclation (rxn02916)
   2-Oxo-6-aminocaproate -> H2O + H+ + delta1-Piperideine-2-carboxylate  (cytosol)
   Genes: none (spontaneous)

472. Urea transport via facilitate diffusion (rxn05667)
   Urea [extracellular] <-> Urea [cytosol]
   Genes: none (spontaneous)

473. magnesium transport via ABC system (rxn10571), EC 3.6.3.2, 7.2.2.m
   H2O [cytosol] + ATP [cytosol] + Mg [extracellular] -> ADP [cytosol] + Phosphate [cytosol] + H+ [cytosol] + Mg [cytosol]
   Genes: UNIVERSAL

474. Fe3+-ABC transport (rxn05195), EC 3.6.3.30, 7.2.2.e
   H2O [cytosol] + ATP [cytosol] + fe3 [extracellular] -> ADP [cytosol] + Phosphate [cytosol] + H+ [cytosol] + fe3 [cytosol]
   Genes: UNIVERSAL

475. Octaprenyl-hydroxybenzoate decarboxylase (rxn03393), EC 4.1.1.-
   H+ + 3-Octaprenyl-4-hydroxybenzoate -> CO2 + 2-Octaprenylphenol  (cytosol)
   Genes: INITIAL GAP FILLING

476. Endotoxin Synthesis (myristoyl transferase) (rxn06848), EC 2.3.1.-
   Lauroyl-KDO2-lipid IV(A) + Myristoyl-ACP -> kdo2-lipid a + ACP  (cytosol)
   Genes: INITIAL GAP FILLING

477. heptosyltransferase I (LPS core synthesis) (rxn08710), EC 2.4.1.-
   kdo2-lipid a + ADP-L-glycero-D-manno-heptose <-> ADP + heptosyl-kdo2-lipidA  (cytosol)
   Genes: INITIAL GAP FILLING

478. heptosyltransferase II (LPS core synthesis) (rxn08711), EC 2.4.1.-
   ADP-L-glycero-D-manno-heptose + heptosyl-kdo2-lipidA <-> ADP + heptosyl-heptosyl-kdo2-lipidA  (cytosol)
   Genes: (peg.1601) or (peg.74)

479. LPS heptose kinase I (LPS core synthesis) (rxn08708), EC 2.7.-.-
   ATP + heptosyl-heptosyl-kdo2-lipidA <-> ADP + phospho-heptosyl-heptosyl-kdo2-lipidA  (cytosol)
   Genes: INITIAL GAP FILLING

480. heptosyltransferase III (LPS core synthesis) (rxn08712), EC 2.4.1.-
   ADP-L-glycero-D-manno-heptose + phospho-heptosyl-heptosyl-kdo2-lipidA <-> ADP + heptosyl-phospho-heptosyl-heptosyl-kdo2-lipidA  (cytosol)
   Genes: INITIAL GAP FILLING

481. LPS heptose kinase II (LPS core synthesis) (rxn08709)
   ATP + heptosyl-phospho-heptosyl-heptosyl-kdo2-lipidA <-> ADP + phospho-heptosyl-phospho-heptosyl-heptosyl-kdo2-lipidA  (cytosol)
   Genes: INITIAL GAP FILLING

482. 3-deoxy-D-manno-octulosonic acid transferase III (LPS core biosynthesis) (rxn08954)
   CMP-KDO + phospho-heptosyl-phospho-heptosyl-heptosyl-kdo2-lipidA <-> CMP + kdo-phospho-heptosyl-phospho-heptosyl-heptosyl-kdo2-lipidA  (cytosol)
   Genes: INITIAL GAP FILLING

483. UTP:alpha-D-hexose-1-phosphate uridylyltransferase (rxn00355), EC 2.7.7.10
   UTP + D-Galactose 1-phosphate <-> PPi + UDP-galactose  (cytosol)
   Genes: GAP FILLING

484. chorismate pyruvate-lyase (4-hydroxybenzoate-forming) (rxn00966), EC 4.1.3.40
   Chorismate -> Pyruvate + 4-Hydroxybenzoate  (cytosol)
   Genes: GAP FILLING

485. glycolaldehyde:NAD+ oxidoreductase (rxn00979), EC 1.2.1.21
   H2O + NAD + Glycolaldehyde <-> NADH + 2 H+ + Glycolate  (cytosol)
   Genes: GAP FILLING

486. Glycolate:NADP+ oxidoreductase (rxn00324), EC 1.1.1.79
   NADP + Glycolate <-> NADPH + Glyoxalate + H+  (cytosol)
   Genes: GAP FILLING

487. N-Formyl-L-kynurenine amidohydrolase (rxn01437), EC 3.5.1.9
   H2O + N-Formylkynurenine <-> Formate + H+ + L-Kynurenine  (cytosol)
   Genes: GAP FILLING

488. glycinamide ribonucleotide transformylase (rxn04783), EC 2.1.2.-
   ATP + Formate + GAR -> ADP + Phosphate + H+ + N-Formyl-GAR  (cytosol)
   Genes: GAP FILLING

489. Hydroxymethylbilane hydro-lyase(cyclizing) (rxn02264), EC 4.2.1.75
   Hydroxymethylbilane <-> H2O + UroporphyrinogenIII  (cytosol)
   Genes: GAP FILLING

490. 2-Octaprenyl-3-methyl-6-methoxy-1,4-benzoquinone ,NADPH2:oxygen (rxn04139), EC 1.14.13.-
   NADPH + O2 + 2-Octaprenyl-3-methyl-6-methoxy-1,4-benzoquinone -> H2O + NADP + 2-Octaprenyl-3-methyl-5-hydroxy-6-methoxy-1,4-benzoquinone  (cytosol)
   Genes: GAP FILLING

491. pyrimidine phosphatase (rxn05039), EC 3.1.3.-
   H2O + 5-Amino-6--5-phosphoribitylaminouracil -> Phosphate + H+ + 4--1-D-Ribitylamino-5-aminouracil  (cytosol)
   Genes: GAP FILLING

492. Spermidine-ABC transport (rxn05175), EC 3.6.3.31
   H2O [cytosol] + ATP [cytosol] + Spermidine [extracellular] -> ADP [cytosol] + Phosphate [cytosol] + H+ [cytosol] + Spermidine [cytosol]
   Genes: GAP FILLING

493. Thiamine transport in via proton symport (rxn09657)
   H+ [extracellular] + Thiamin [extracellular] -> H+ [cytosol] + Thiamin [cytosol]
   Genes: GAP FILLING

494. ATP:thiamine phosphotransferase (rxn01538), EC 2.7.1.89
   ATP + Thiamin <-> ADP + Thiamine phosphate  (cytosol)
   Genes: GAP FILLING

495. 2-octaprenyl-6-methoxyphenol hydroxylase (rxn12224)
   O2 + 2-Octaprenyl-6-methoxyphenol -> H2O + 2-Octaprenyl-6-methoxy-1,4-benzoquinone  (cytosol)
   Genes: GAP FILLING

496. ZN2t4 (rxn05315)
   Zn2+ [cytosol] + H+ [extracellular] + K+ [extracellular] <-> Zn2+ [extracellular] + H+ [cytosol] + K+ [cytosol]
   Genes: peg.1618

497. Zinc-ABC transport (rxn05150), EC 3.A.1.15.-, 7.2.2.s
   H2O [cytosol] + ATP [cytosol] + Zn2+ [extracellular] -> ADP [cytosol] + Phosphate [cytosol] + Zn2+ [cytosol] + H+ [cytosol]
   Genes: peg.1760

498. Copper transport via ABC system (rxn10481)
   H2O [cytosol] + ATP [cytosol] + Cu2+ [extracellular] -> ADP [cytosol] + Phosphate [cytosol] + Cu2+ [cytosol] + H+ [cytosol]
   Genes: (peg.1020) or (peg.1087) or (peg.1429) or (peg.1438) or (peg.3174 and peg.3175)

499. Copper export via ATPase (rxn05528), EC 3.6.3.-, 3.6.3.4, 3.A.3.-.-
   H2O [cytosol] + ATP [cytosol] + Cu2+ [cytosol] -> ADP [cytosol] + Phosphate [cytosol] + Cu2+ [extracellular] + H+ [cytosol]
   Genes: (peg.1020) or (peg.1087) or (peg.1429) or (peg.1438) or (peg.3174 and peg.3175)